Amino sugar and nucleotide sugar metabolism in Fusobacterium periodonticum
Subsystem of 860.19 (emmamglass/Bacterial_Pathogens_GENRE_Database), a genome-scale metabolic model of Fusobacterium periodonticum. It holds 15 reactions and 15 genes.
The model file names no subsystems; reactions are grouped by the subsystem or pathway that their identifiers have in BiGG, VMH, KEGG or MetaCyc, so a group may be only a fragment of its pathway.
Gene identifiers with a prefix, such as abra:BN85314460, appear to be sequence matches in KEGG and can belong to other species.

reaction | equation | compartment | EC | gene rule | PMID
chitobiose N-acetylglucosaminohydrolase | Chitobiose + H2O <-> 2 N-Acetyl-beta-D-glucosamine | cytosol | 3.2.1.52 | abra:BN85314460 | -
Protein-N(pai)-phosphohistidine:sugar N(pai)-phosphotransferase | N-Acetyl-beta-D-glucosamine + Protein N-pros-phosphohistidine <-> N-Acetyl-D-glucosamine 6-phosphate + Protein histidine | cytosol | 2.7.1.69 | fpei:C4N17_11330 | -
N-Acetyl-D-glucosamine-6-phosphate amidohydrolase | N-Acetyl-D-glucosamine 6-phosphate + H2O <-> Acetate + D-Glucosamine phosphate | cytosol | 3.5.1.25 | fpei:C4N17_03850 | -
Phosphoglucosamine Mutase | D-Glucosamine phosphate <-> D-Glucosamine1-phosphate | cytosol | 5.4.2.10 | fpei:C4N17_01300 | -
Glucosamine-1-Phosphate N-Acetyltransferase | Acetyl-CoA + D-Glucosamine1-phosphate -> CoA + H+ + N-Acetyl-D-glucosamine1-phosphate | cytosol | 2.3.1.157 | fpei:C4N17_11295 | -
Udp-N-Acetylglucosamine Diphosphorylase | N-Acetyl-D-glucosamine1-phosphate + UTP <-> PPi + UDP-N-acetylglucosamine | cytosol | 2.7.7.23 | fpei:C4N17_11295 | -
Phosphoenolpyruvate:Udp-N-Acetyl-D-Glucosamine 1-Carboxyvinyl-Transferase | UDP-N-acetylglucosamine + Phosphoenolpyruvate -> UDP-N-acetylglucosamine enolpyruvate + Phosphate | cytosol | 2.5.1.7 | dco:SAMEA4475696_1608 or fpei:C4N17_00280 | -
UDP-N-acetylmuramate:NADP+ oxidoreductase | UDP-MurNAc + NADP <-> NADPH + H+ + UDP-N-acetylglucosamine enolpyruvate | cytosol | 1.1.1.158, 1.3.1.98 | fpei:C4N17_11825 | -
UDP-N-acetylmuramate:NADP+ oxidoreductase | UDP-MurNAc + NAD <-> NADH + H+ + UDP-N-acetylglucosamine enolpyruvate | cytosol | 1.1.1.158, 1.3.1.98 | fpei:C4N17_11825 | -
UDP-N-acetyl-D-glucosamine 2-epimerase | UDP-N-acetylglucosamine <-> UDP-N-acetyl-D-mannosamine | cytosol | 5.1.3.14 | pin:Ping_0791 | -
Udp-N-Acetylglucosamine Hydro-Lyase (Inverting; Udp-2-Acetamido-2,6-Dideoxy-Beta-L-Arabino-Hexos-4-Ulose-Forming) | UDP-N-acetylglucosamine -> UDP-2-acetamido-2,6-dideoxy-beta-L-arabino-4-hexulose + H2O | cytosol | 4.2.1.115 | fpei:C4N17_00390 or bson:S101395_00295 | -
D-Glucosamine-6-Phosphate Aminohydrolase (Ketol Isomerizing) | H2O + D-Glucosamine phosphate <-> NH3 + 6-O-phosphonato-beta-D-fructofuranose | cytosol | 3.5.99.6 | fpei:C4N17_04450 | -
Protein-N(pai)-phosphohistidine:sugar N(pai)-phosphotransferase | N-Acetylmuramate + Protein N-pros-phosphohistidine <-> 2-acetamido-3-O-[(1R)-1-carboxylatoethyl]-2-deoxy-6-O-phosphonato-beta-D-glucopyranose + Protein histidine | cytosol | 2.7.1.69 | fpei:C4N17_00035 | -
UDP-2,4-bis(acetamido)-2,4,6-trideoxy-beta-L-altropyranose hydrolase | UDP-2,4-bis(acetamido)-2,4,6-trideoxy-beta-L-altropyranose + H2O <-> 2,4-Bis(acetamido)-2,4,6-trideoxy-beta-L-altropyranose + UDP | cytosol | 3.6.1.57 | jeo:JMA_28180 | -
rxn07474 | UDP-L-Ara4O + L-Glutamate <-> UDP-L-Ara4N + 2-Oxoglutarate | cytosol | 2.6.1.87, 2.6.1.92 | hpak:JT17_03390 | -